# Thiamine metabolism - Serratia marcescens SM39
KEGG pathway smar00730
Organism: Serratia marcescens SM39 (Prokaryotes > Bacteria > Enterobacteria > Serratia)
Genes are placed on KEGG's reference pathway by orthology. The organism may not use every step.
Class: Metabolism > Metabolism of cofactors and vitamins

[Thiamine biosynthesis, prokaryotes, AIR (+ DXP/tyrosine) => TMP/TPP (module M00127, complete in this genome)]
1) Sulfur-carrier protein => Adenylyl-[sulfur-carrier protein]. Sulfur-carrier protein + ATP <=> Adenylyl-[sulfur-carrier protein] + Diphosphate (R07459, EC 2.7.7.73). Catalysed by sulfur carrier protein ThiS adenylyltransferase: thiF (SM39_4219).
2) Adenylyl-[sulfur-carrier protein] => Thiocarboxy-[sulfur-carrier protein]. [Enzyme]-S-sulfanylcysteine + Adenylyl-[sulfur-carrier protein] + Reduced acceptor <=> AMP + Thiocarboxy-[sulfur-carrier protein] + [Enzyme]-cysteine + Acceptor (R07461, EC 2.8.1.4). Catalysed by tRNA uracil 4-sulfurtransferase: thiI (SM39_0385).
3) New starting compound: L-Tyrosine => Iminoglycine. L-Tyrosine + S-Adenosyl-L-methionine + Reduced acceptor <=> Iminoglycine + 4-Cresol + 5'-Deoxyadenosine + L-Methionine + Acceptor (R10246, EC 4.1.99.19). Catalysed by 2-iminoacetate synthase: thiH (SM39_4222).
4) 1-Deoxy-D-xylulose 5-phosphate + Iminoglycine + Thiocarboxy-[sulfur-carrier protein] => 2-[(2R,5Z)-2-Carboxy-4-methylthiazol-5(2H)-ylidene]ethyl phosphate. 1-Deoxy-D-xylulose 5-phosphate + Iminoglycine + Thiocarboxy-[sulfur-carrier protein] <=> 2-[(2R,5Z)-2-Carboxy-4-methylthiazol-5(2H)-ylidene]ethyl phosphate + Sulfur-carrier protein + 2 H2O (R10247, EC 2.8.1.10). Catalysed by thiazole synthase: thiG (SM39_4221).
5) 2-[(2R,5Z)-2-Carboxy-4-methylthiazol-5(2H)-ylidene]ethyl phosphate => 2-(2-Carboxy-4-methylthiazol-5-yl)ethyl phosphate. Reaction R09977. No gene is listed for this step.
6) New starting compound: Aminoimidazole ribotide => 4-Amino-2-methyl-5-(phosphooxymethyl)pyrimidine. Aminoimidazole ribotide + S-Adenosyl-L-methionine <=> 4-Amino-2-methyl-5-(phosphooxymethyl)pyrimidine + 5'-Deoxyadenosine + L-Methionine + Formate + CO (R03472, EC 4.1.99.17). Catalysed by phosphomethylpyrimidine synthase: thiC (SM39_4217).
7) 4-Amino-2-methyl-5-(phosphooxymethyl)pyrimidine => 4-Amino-5-hydroxymethyl-2-methylpyrimidine diphosphate. ATP + 4-Amino-2-methyl-5-(phosphooxymethyl)pyrimidine <=> ADP + 4-Amino-5-hydroxymethyl-2-methylpyrimidine diphosphate (R04509, EC 2.7.4.7). Catalysed by hydroxymethylpyrimidine/phosphomethylpyrimidine kinase: thiD (SM39_3183).
8) 4-Amino-5-hydroxymethyl-2-methylpyrimidine diphosphate + 2-(2-Carboxy-4-methylthiazol-5-yl)ethyl phosphate => Thiamin monophosphate. 4-Amino-5-hydroxymethyl-2-methylpyrimidine diphosphate + 2-(2-Carboxy-4-methylthiazol-5-yl)ethyl phosphate <=> Thiamin monophosphate + Diphosphate + CO2 (R10712, EC 2.5.1.3). Catalysed by thiamine-phosphate pyrophosphorylase: thiE (SM39_4218).
9) Thiamin monophosphate => Thiamin diphosphate. ATP + Thiamin monophosphate <=> ADP + Thiamin diphosphate (R00617, EC 2.7.4.16). Catalysed by thiamine-monophosphate kinase: thiL (SM39_0379).

[Thiamine salvage pathway, HMP/HET => TMP (module M00899, complete in this genome)]
1) 5-(2-Hydroxyethyl)-4-methylthiazole => 4-Methyl-5-(2-phosphooxyethyl)thiazole. ATP + 5-(2-Hydroxyethyl)-4-methylthiazole <=> ADP + 4-Methyl-5-(2-phosphooxyethyl)thiazole (R04448, EC 2.7.1.50). Catalysed by hydroxyethylthiazole kinase: thiM (SM39_3184).
2) New starting compound: 4-Amino-5-hydroxymethyl-2-methylpyrimidine => 4-Amino-2-methyl-5-(phosphooxymethyl)pyrimidine. ATP + 4-Amino-5-hydroxymethyl-2-methylpyrimidine <=> ADP + 4-Amino-2-methyl-5-(phosphooxymethyl)pyrimidine (R03471, EC 2.7.1.49). Catalysed by hydroxymethylpyrimidine/phosphomethylpyrimidine kinase: thiD.
3) 4-Amino-2-methyl-5-(phosphooxymethyl)pyrimidine => 4-Amino-5-hydroxymethyl-2-methylpyrimidine diphosphate. Reaction R04509 (thiD), as in step 7 of module M00127.
4) 4-Amino-5-hydroxymethyl-2-methylpyrimidine diphosphate + 4-Methyl-5-(2-phosphooxyethyl)thiazole => Thiamin monophosphate. 4-Amino-5-hydroxymethyl-2-methylpyrimidine diphosphate + 4-Methyl-5-(2-phosphooxyethyl)thiazole <=> Diphosphate + Thiamin monophosphate (R03223, EC 2.5.1.3). Catalysed by thiamine-phosphate pyrophosphorylase: thiE.

[Further reactions]
- Thiamin monophosphate => Thiamine. Thiamin monophosphate + H2O <=> Thiamine + Orthophosphate (R02135, EC 3.1.3.1, 3.1.3.100). Catalysed by alkaline phosphatase: phoA (SM39_0968), SM39_3714; ribosome biogenesis GTPase / thiamine phosphate phosphatase: rsgA (SM39_4702).
- Thiamin diphosphate => Thiamin monophosphate. Thiamin diphosphate + H2O <=> Thiamin monophosphate + Orthophosphate (R00615, EC 3.6.1.-). Catalysed by ribosome biogenesis GTPase / thiamine phosphate phosphatase: rsgA.
- Thiamin diphosphate => Thiamin triphosphate. Thiamin diphosphate + ADP <=> Thiamin triphosphate + AMP (R11319, EC 2.7.4.3). Catalysed by adenylate kinase: adk (SM39_0460).
- Thiamine => 4-Amino-5-hydroxymethyl-2-methylpyrimidine + 5-(2-Hydroxyethyl)-4-methylthiazole. Thiamine + H2O <=> 4-Amino-5-hydroxymethyl-2-methylpyrimidine + 5-(2-Hydroxyethyl)-4-methylthiazole + H+ (R02133, EC 3.5.99.2). Catalysed by thiaminase (transcriptional activator TenA): SM39_2621.
- Thiamine => Thiamin monophosphate. ATP + Thiamine <=> ADP + Thiamin monophosphate (R02134, EC 2.7.1.89). Catalysed by thiamine kinase: SM39_1394.
- 4-Amino-5-aminomethyl-2-methylpyrimidine => 4-Amino-5-hydroxymethyl-2-methylpyrimidine. 4-Amino-5-aminomethyl-2-methylpyrimidine + H2O <=> 4-Amino-5-hydroxymethyl-2-methylpyrimidine + Ammonia (R09993, EC 3.5.99.2). Catalysed by thiaminase (transcriptional activator TenA): SM39_2621.
- D-Glyceraldehyde 3-phosphate + Pyruvate => 1-Deoxy-D-xylulose 5-phosphate. Pyruvate + D-Glyceraldehyde 3-phosphate <=> 1-Deoxy-D-xylulose 5-phosphate + CO2 (R05636, EC 2.2.1.7). Catalysed by 1-deoxy-D-xylulose-5-phosphate synthase: dxs (SM39_0382).
- [Enzyme]-cysteine + L-Cysteine => [Enzyme]-S-sulfanylcysteine. [Enzyme]-cysteine + L-Cysteine <=> [Enzyme]-S-sulfanylcysteine + L-Alanine (R07460, EC 2.8.1.7). Catalysed by cysteine desulfurase: iscS (SM39_3228).

[Modules complete in this genome]
- Thiamine biosynthesis, prokaryotes, AIR (+ DXP/tyrosine) => TMP/TPP (M00127)
- Thiamine salvage pathway, HMP/HET => TMP (M00899)
